One subsystem of KBase model GCF_000328725.1, a genome-scale metabolic model of Mycoplasmopsis cynos C142: 5 reactions.
The model file names no subsystems; reactions are grouped by the subsystem or pathway that their identifiers have in BiGG, VMH, KEGG or MetaCyc, so a group may be only a fragment of its pathway.

- H2O + NAD + Nitrous oxide → NADH + H+ + 2 NO in the cytosol. nitrous-oxide:NAD+ oxidoreductase (EC 1.7.1.14), no gene assigned. KEGG R02492.
- H2O + Cytochrome c3+ + NO → 2 H+ + Nitrite + Cytochrome c2+ in the cytosol. nitric-oxide:ferricytochrome-c oxidoreductase (EC 1.7.2.1), no gene assigned. KEGG R00783.
- 8 H+ + Nitrite + 6 Reducedferredoxin → 2 H2O + NH3 + 6 Oxidizedferredoxin in the cytosol. Ammonia:ferredoxin oxidoreductase (EC 1.7.7.1), no gene assigned. KEGG R00790.
- 16 ADP + 16 Phosphate + 2 NH3 + 6 H+ + 8 Oxidizedferredoxin + H2 → 16 H2O + 16 ATP + N2 + 8 Reducedferredoxin in the cytosol. reduced ferredoxin:dinitrogen oxidoreductase (ATP-hydrolysing) (EC 1.18.6.1), no gene assigned. KEGG R05185.
- NADH + 2 O2 + 2 NO → NAD + H+ + 2 Nitrate in the cytosol. nitric oxide, NAD(P)H2:oxygen oxidoreductase (EC 1.14.12.17), no gene assigned. KEGG R05724.

Subsystem: Nitrogen metabolism